Plasmodium berghei ANKA_GCF_900002375.2.faa (wupeng1998/PEAR): Alternate Carbon Metabolism
Organism: Plasmodium berghei ANKA
15 reactions and 7 genes.
The model file names no subsystems; reactions are grouped by the subsystem or pathway that their identifiers have in BiGG, VMH, KEGG or MetaCyc, so a group may be only a fragment of its pathway.

- N-Acetyl-D-glucosamine 6-phosphate + H2O => Acetate + D-Glucosamine 6-phosphate in the cytosol. N-acetylglucosamine-6-phosphate deacetylase (EC 3.5.1.25), no gene assigned. Rhea 22936, 22937; KEGG R02059; MetaNetX MNXR95528.
- D-Glucosamine 6-phosphate + H2O => D-Fructose 6-phosphate + Ammonium in the cytosol. Glucosamine-6-phosphate deaminase (EC 3.5.99.6), no gene assigned. KEGG R00765; MetaNetX MNXR99905.
- D-Fructose 6-phosphate + H2O => D-Fructose + Phosphate in the cytosol. D-fructose 6-phosphate phosphatase, encoded by XP_034420900.1 or XP_034424035.1. MetaNetX MNXR99077.
- ATP + D-Fructose => ADP + D-Fructose 6-phosphate + H+ in the cytosol. Hexokinase (D-fructose:ATP) (EC 2.7.1.1, 2.7.1.4), encoded by XP_034422436.1. KEGG R00867; MetaNetX MNXR100614.
- D-Mannose 6-phosphate <=> D-Fructose 6-phosphate in the cytosol. Mannose-6-phosphate isomerase (EC 5.3.1.8), encoded by XP_034422962.1. KEGG R01819; MetaNetX MNXR101382.
- Allantoate + 2 H2O + 2 H+ => CO2 + 2 Ammonium + (-)-Ureidoglycolate in the cytosol. Allantoate amidohydrolase (EC 3.5.3.9), no gene assigned. Rhea 32279, 32280; MetaNetX MNXR95768.
- ATP + Glycerol => ADP + Glycerol 3-phosphate + H+ in the cytosol. Glycerol kinase (EC 2.7.1.30), encoded by XP_034423799.1. Rhea 21644, 21645; KEGG R00847; MetaNetX MNXR100348.
- ATP + D-Gluconate => 6-Phospho-D-gluconate + ADP + H+ in the cytosol. Gluconokinase (EC 2.7.1.12), encoded by XP_034423799.1. Rhea 19433, 19434; KEGG R01737; MetaNetX MNXR100390.
- ATP + D-Mannose => ADP + H+ + D-Mannose 6-phosphate in the cytosol. Hexokinase (D-mannose:ATP) (EC 2.7.1.1, 2.7.1.7), encoded by XP_034422436.1. Rhea 11028, 11029; KEGG R01326; MetaNetX MNXR95795.
- D-Mannose 1-phosphate <=> D-Mannose 6-phosphate in the cytosol. Phosphomannomutase (EC 5.4.2.8), encoded by XP_034420257.1. Rhea 11140, 11141; KEGG R01818; MetaNetX MNXR101729.
- H+ + Hydroxypyruvate + NADPH => (R)-Glycerate + NADP+ in the cytosol. Hydroxypyruvate reductase (NADPH) (EC 1.1.1.79, 1.1.1.81), no gene assigned. Rhea 18657, 18658; KEGG R01392; MetaNetX MNXR100336.
- D-Glucose 1-phosphate <=> D-Glucose 6-phosphate in the cytosol. Phosphoglucomutase (EC 5.4.2.2, 5.4.2.5, 5.4.2.8), encoded by XP_034422787.1. KEGG R08639; MetaNetX MNXR102548.
- D-Glucose 6-phosphate + UDPglucose => H+ + Alpha,alpha'-Trehalose 6-phosphate + UDP in the cytosol. Alpha,alpha-trehalose-phosphate synthase (UDP-forming) (EC 2.4.1.15), no gene assigned. Rhea 18889, 18890; KEGG R00836, R06043; MetaNetX MNXR143415.
- Propanoyl-CoA + Succinate => Propionate (n-C3:0) + Succinyl-CoA in the cytosol. Propanoyl-CoA: succinate CoA-transferase (EC 2.8.3.1), no gene assigned. MetaNetX MNXR103103.
- Alpha-D-Ribose 1-phosphate <=> Alpha-D-Ribose 5-phosphate in the cytosol. Phosphopentomutase (EC 5.4.2.2, 5.4.2.7), encoded by XP_034422787.1. MetaNetX MNXR103115.

Genes: XP_034420900.1, XP_034424035.1, XP_034423799.1, XP_034422436.1, XP_034422962.1, XP_034422787.1, XP_034420257.1